Sulfur metabolism in Escherichia coli 93 0624
Subsystem of AGORA2 Escherichia coli 93 0624, a genome-scale metabolic model of Escherichia coli 93 0624, version 2.01. It holds 11 reactions and 19 genes.

reaction | equation | compartment | EC | gene rule | PMID
S-Alkyl-L-cysteine S-oxide alkyl-sulfenate-lyase | S-Alkyl-L-cysteine S-oxide <=> 2-aminoacrylic acid + Alkyl sulfenate | cytosol | - | WP_001295517.1 or EC930624_RS05785 | -
thiol-containing-reductant:hydroperoxide oxidoreductase | 2 Aryl thiol + Hydroperoxide <=> H2O + alcohol + Oxidized thiol-containing reductant (R-S-S-R) | cytosol | - | WP_001068682.1 | -
S-Methyl-3-phospho-1-thio-D-glycerate phosphohydrolase | H2O + S-Methyl-3-phospho-1-thio-D-glycerate <=> H+ + S-Methyl-1-thio-D-glycerate + phosphate | cytosol | - | WP_001031729.1 or EC930624_RS11970 | -
Sulfoacetaldehyde acetyltransferase | phosphate + Sulfoacetaldehyde => Acetyl phosphate + H+ + Sulfite | cytosol | 2.3.3.15 | WP_001285908.1 or EC930624_RS03145 | -
sulfite reductase (NADPH2) | 5 H+ + 3 NADPH + Sulfite => 3 H2O + Hydrogen sulfide + 3 NADP+ | cytosol | 1.8.1.2 | 869680.4.4440_15.peg or 869680.4.4441_14.peg | -
Thiosulfate Sulfurtransferase | hydrogen cyanide + thiosulfate(2-) <=> H+ + Sulfite + thiocyanate | cytosol | 2.8.1.1 | EC930624_RS12160 | -
Sulfate adenyltransferase | ATP + GTP + H2O + sulfate => 5-adenylyl sulfate(2-) + GDP + phosphate + Diphosphate | cytosol | 2.7.7.4 | EC930624_RS03845 and (EC930624_RS03850 or WP_000372392.1) | -
Taurine dioxygenase | 2-Oxoglutarate + O2 + Taurine => Aminoacetaldehyde + CO2 + H+ + Sulfite + Succinate | cytosol | 1.14.11.17 | EC930624_RS03305 | -
FMN-dependent monooxygenase taurine | Reduced FMN + O2 + Taurine => Aminoacetaldehyde + FMN + H2O + H+ + Sulfite | cytosol | - | WP_000055996.1 or EC930624_RS20210 | -
AMP,sulfite:thioredoxin-disulfide oxidoreductase(adenosine-5-phosphosulfate-forming) | H2O + Phosphoadenosine phosphosulfate + Reduced thioredoxin => AMP + 2 H+ + phosphate + Sulfite + Oxidized thioredoxin | cytosol | 1.8.4.10 | unknown gene and EC930624_RS0226740 | -
Thioredoxin reductase (EC 1.8.1.9) | H+ + NADPH + Oxidized thioredoxin <=> NADP+ + Reduced thioredoxin | cytosol | 1.8.1.9 | WP_000537418.1 or EC930624_RS19965 | -